Pathway: Sulfur cycle - Hymenobacter cellulosilyticus
KEGG pathway hcu01320
Organism: Hymenobacter cellulosilyticus (Prokaryotes > Bacteria > Bacteroidota > Hymenobacter)
Projected from a reference pathway through KEGG orthologs, so not all of it need apply to this organism.
Class: Pathway map

Sulfur is one of the six most common chemical elements CHNOPS that constitute living organisms. This map shows a biogeochemical cycle of sulfur compounds and how different microorganisms are responsible for chemical transformations under different environments including atmospheric, hydrospheric and lithospheric environments. Details of chemical reactions and responsible enzymes are shown in map00920 for Sulfur metabolism. Here chemical transformations are represented by KEGG modules, including sulfur reduction from elemental sulfur to hydrogen sulfide by sulfur-reducing bacteria and archaea, sulfide oxidation from hydrogen sulfide to elemental sulfur by sulfur-oxidizing phototrophs, sulfur oxidataion from thiosulfate to sulfate by sulfur-oxidizing chemotrophs, dissimilatory sulfate reduction by sulfate-reducing bacteria and archaea, and assimilatory sulfate reduction by both prokaryotes and eukaryotes excluding animals.

Reactions:
* Sulfate => Adenylyl sulfate. ATP + Sulfate <=> Diphosphate + Adenylyl sulfate (R00529, EC 2.7.7.4). Catalysed by sulfate adenylyltransferase subunit 1: MUN79_10540; sulfate adenylyltransferase subunit 2: cysD (MUN79_10545).
* Sulfite => Hydrogen sulfide. Hydrogen sulfide + 3 NADP+ + 3 H2O <=> Sulfite + 3 NADPH + 3 H+ (R00858, EC 1.8.1.2). Catalysed by sulfite reductase (NADPH) flavoprotein alpha-component: MUN79_10530; sulfite reductase (NADPH) hemoprotein beta-component: cysI (MUN79_10515).
